Metabolic pathways - Saccharolobus islandicus Y.N.15.51 (part 2 of 5)
KEGG pathway sin01100
Organism: Saccharolobus islandicus Y.N.15.51 (Prokaryotes > Archaea > Thermoproteota > Saccharolobus)
Genes are placed on KEGG's reference pathway by orthology. The organism may not use every step.

## UDP-GlcNAc biosynthesis, prokaryotes, Fru-6P => UDP-GlcNAc (module M00909, complete in this genome)
(4) N-Acetyl-alpha-D-glucosamine 1-phosphate <=> UDP-N-acetyl-alpha-D-glucosamine. UTP + N-Acetyl-alpha-D-glucosamine 1-phosphate <=> Diphosphate + UDP-N-acetyl-alpha-D-glucosamine (R00416, EC 2.7.7.23). Catalysed by UDP-N-acetylglucosamine diphosphorylase / glucose-1-phosphate thymidylyltransferase / UDP-N-acetylgalactosamine diphosphorylase / glucosamine-1-phosphate N-acetyltransferase / galactosamine-1-phosphate N-acetyltransferase: YN1551_1451.

## C10-C20 isoprenoid biosynthesis, bacteria (module M00364, complete in this genome)
(1) Dimethylallyl diphosphate + Isopentenyl diphosphate <=> Geranyl diphosphate. Dimethylallyl diphosphate + Isopentenyl diphosphate <=> Diphosphate + Geranyl diphosphate (R01658, EC 2.5.1.1). Catalysed by geranylgeranyl diphosphate synthase, type I: YN1551_0735.
(2) Geranyl diphosphate + Isopentenyl diphosphate <=> trans,trans-Farnesyl diphosphate. Geranyl diphosphate + Isopentenyl diphosphate <=> Diphosphate + trans,trans-Farnesyl diphosphate (R02003, EC 2.5.1.10). Catalysed by geranylgeranyl diphosphate synthase, type I: YN1551_0735.
(3) trans,trans-Farnesyl diphosphate + Isopentenyl diphosphate <=> Geranylgeranyl diphosphate. trans,trans-Farnesyl diphosphate + Isopentenyl diphosphate <=> Diphosphate + Geranylgeranyl diphosphate (R02061, EC 2.5.1.29). Catalysed by geranylgeranyl diphosphate synthase, type I: YN1551_0735.

## Propanoyl-CoA metabolism, propanoyl-CoA => succinyl-CoA (module M00741, complete in this genome)
(1) Propanoyl-CoA <=> (S)-Methylmalonyl-CoA. ATP + Propanoyl-CoA + HCO3- <=> ADP + Orthophosphate + (S)-Methylmalonyl-CoA (R01859, EC 6.4.1.3). Catalysed by acetyl-CoA/propionyl-CoA carboxylase: YN1551_2862; acetyl-CoA/propionyl-CoA carboxylase: YN1551_2860; biotin carboxyl carrier protein: YN1551_2861.
(2) (S)-Methylmalonyl-CoA <=> (R)-Methylmalonyl-CoA. (R)-Methylmalonyl-CoA <=> (S)-Methylmalonyl-CoA (R02765, EC 5.1.99.1). Catalysed by methylmalonyl-CoA/ethylmalonyl-CoA epimerase: YN1551_2823.
(3) (R)-Methylmalonyl-CoA <=> Succinyl-CoA (R00833, EC 5.4.99.2). Catalysed by methylmalonyl-CoA mutase, N-terminal domain: YN1551_2822; methylmalonyl-CoA mutase, C-terminal domain: YN1551_0076.

## Pentose phosphate pathway, archaea, fructose-6P => ribose-5P (module M00580, complete in this genome)
(1) D-Fructose 6-phosphate <=> D-arabino-Hex-3-ulose 6-phosphate. D-arabino-Hex-3-ulose 6-phosphate <=> D-Fructose 6-phosphate (R05339, EC 5.3.1.27). Catalysed by 6-phospho-3-hexuloisomerase: YN1551_0808.
(2) D-arabino-Hex-3-ulose 6-phosphate <=> D-Ribulose 5-phosphate. D-Ribulose 5-phosphate + Formaldehyde <=> D-arabino-Hex-3-ulose 6-phosphate (R05338, EC 4.1.2.43). Catalysed by 3-hexulose-6-phosphate synthase: YN1551_0865.
(3) D-Ribulose 5-phosphate <=> D-Ribose 5-phosphate. D-Ribose 5-phosphate <=> D-Ribulose 5-phosphate (R01056, EC 5.3.1.6). Catalysed by ribose 5-phosphate isomerase A: YN1551_1619.

## Pyruvate oxidation, pyruvate => acetyl-CoA (module M00307, complete in this genome)
(1) Pyruvate + Thiamin diphosphate => 2-(alpha-Hydroxyethyl)thiamine diphosphate. Pyruvate + Thiamin diphosphate <=> 2-(alpha-Hydroxyethyl)thiamine diphosphate + CO2 (R00014, EC 2.2.1.6). Catalysed by acetolactate synthase I/II/III large subunit: YN1551_0639, YN1551_1279, YN1551_2648.
(2) 2-(alpha-Hydroxyethyl)thiamine diphosphate + Enzyme N6-(lipoyl)lysine => [Dihydrolipoyllysine-residue acetyltransferase] S-acetyldihydrolipoyllysine + Thiamin diphosphate. Reaction R03270. No gene is listed for this step.
(3) [Dihydrolipoyllysine-residue acetyltransferase] S-acetyldihydrolipoyllysine => Acetyl-CoA + Enzyme N6-(dihydrolipoyl)lysine. Acetyl-CoA + Enzyme N6-(dihydrolipoyl)lysine <=> CoA + [Dihydrolipoyllysine-residue acetyltransferase] S-acetyldihydrolipoyllysine (R02569, EC 2.3.1.12). Catalysed by pyruvate dehydrogenase E2 component (dihydrolipoyllysine-residue acetyltransferase): YN1551_2054.
* Alternative to steps 1-3: Pyruvate <=> Acetyl-CoA. Pyruvate + CoA + NAD+ <=> Acetyl-CoA + CO2 + NADH + H+ (R00209, EC 1.2.1.104). Catalysed by dihydrolipoyl dehydrogenase: YN1551_1757, YN1551_2049, YN1551_3112; pyruvate dehydrogenase E2 component (dihydrolipoyllysine-residue acetyltransferase): YN1551_2054. Alternatively: 2 Reduced ferredoxin + Acetyl-CoA + CO2 + 2 H+ <=> 2 Oxidized ferredoxin + Pyruvate + CoA (R01196, EC 1.2.7.1, 1.2.7.11). Catalysed by pyruvate ferredoxin oxidoreductase alpha subunit: YN1551_0158, YN1551_2710; pyruvate ferredoxin oxidoreductase beta subunit: YN1551_0157, YN1551_2682, YN1551_2711; pyruvate ferredoxin oxidoreductase delta subunit: YN1551_0159, YN1551_2680, YN1551_2709; pyruvate ferredoxin oxidoreductase gamma subunit: YN1551_0160, YN1551_2679; 2-oxoglutarate/2-oxoacid ferredoxin oxidoreductase subunit alpha: YN1551_0267; 2-oxoglutarate/2-oxoacid ferredoxin oxidoreductase subunit beta: YN1551_0268.
(4) Enzyme N6-(dihydrolipoyl)lysine <=> Enzyme N6-(lipoyl)lysine. Reaction R07618 (YN1551_1757, YN1551_2049, YN1551_3112), as in step 6 of module M00009.

## Arginine biosynthesis, ornithine => arginine (module M00844, complete in this genome)
(1) Carbamoyl phosphate + L-Ornithine <=> L-Citrulline. Carbamoyl phosphate + L-Ornithine <=> Orthophosphate + L-Citrulline (R01398, EC 2.1.3.3). Catalysed by ornithine carbamoyltransferase: YN1551_1518.
(2) L-Citrulline + L-Aspartate <=> N-(L-Arginino)succinate. ATP + L-Citrulline + L-Aspartate <=> AMP + Diphosphate + N-(L-Arginino)succinate (R01954, EC 6.3.4.5). Catalysed by argininosuccinate synthase: YN1551_1336.
(3) N-(L-Arginino)succinate <=> L-Arginine + Fumarate. N-(L-Arginino)succinate <=> Fumarate + L-Arginine (R01086, EC 4.3.2.1). Catalysed by argininosuccinate lyase: YN1551_1337.

## GDP-Man biosynthesis, Fru-6P => GDP-Man (module M01000, complete in this genome)
(1) D-Fructose 6-phosphate <=> D-Mannose 6-phosphate. D-Mannose 6-phosphate <=> D-Fructose 6-phosphate (R00772, EC 5.3.1.8). Catalysed by glucose/mannose-6-phosphate isomerase: YN1551_0092.
(2) D-Mannose 6-phosphate <=> D-Mannose 1-phosphate (R01818, EC 5.4.2.8). Catalysed by phosphomannomutase / phosphoglucomutase: YN1551_0869.
(3) D-Mannose 1-phosphate <=> GDP-mannose. GTP + D-Mannose 1-phosphate <=> Diphosphate + GDP-mannose (R00885, EC 2.7.7.13). Catalysed by mannose-1-phosphate guanylyltransferase: YN1551_1024.

## beta-Oxidation (module M00087, partly present)
(1) Palmitoyl-CoA <=> trans-Hexadec-2-enoyl-CoA. Palmitoyl-CoA + FAD <=> trans-Hexadec-2-enoyl-CoA + FADH2 (R01279, EC 1.3.8.7). Catalysed by acyl-CoA dehydrogenase: YN1551_0557.
(2) trans-Hexadec-2-enoyl-CoA <=> (S)-3-Hydroxyhexadecanoyl-CoA. (S)-3-Hydroxyhexadecanoyl-CoA <=> trans-Hexadec-2-enoyl-CoA + H2O (R04738, EC 4.2.1.17). Catalysed by enoyl-CoA hydratase: YN1551_3051.
(3) (S)-3-Hydroxyhexadecanoyl-CoA <=> 3-Oxopalmitoyl-CoA. Reaction R04737. No gene is listed for this step.
(4) 3-Oxopalmitoyl-CoA <=> Tetradecanoyl-CoA + Acetyl-CoA. Tetradecanoyl-CoA + Acetyl-CoA <=> CoA + 3-Oxopalmitoyl-CoA (R03991, EC 2.3.1.16). Catalysed by acetyl-CoA acyltransferase: YN1551_2896.
(5) Tetradecanoyl-CoA <=> trans-Tetradec-2-enoyl-CoA. Tetradecanoyl-CoA + FAD <=> trans-Tetradec-2-enoyl-CoA + FADH2 (R03990, EC 1.3.8.7). Catalysed by acyl-CoA dehydrogenase: YN1551_0557.
(6) trans-Tetradec-2-enoyl-CoA <=> (S)-3-Hydroxytetradecanoyl-CoA. (S)-3-Hydroxytetradecanoyl-CoA <=> trans-Tetradec-2-enoyl-CoA + H2O (R04740, EC 4.2.1.17). Catalysed by enoyl-CoA hydratase: YN1551_3051.
(7) (S)-3-Hydroxytetradecanoyl-CoA <=> 3-Oxotetradecanoyl-CoA. Reaction R04739. No gene is listed for this step.
(8) 3-Oxotetradecanoyl-CoA <=> Lauroyl-CoA + Acetyl-CoA. Lauroyl-CoA + Acetyl-CoA <=> CoA + 3-Oxotetradecanoyl-CoA (R03858, EC 2.3.1.16). Catalysed by acetyl-CoA acyltransferase: YN1551_2896.
(9) Lauroyl-CoA <=> 2-trans-Dodecenoyl-CoA. Lauroyl-CoA + FAD <=> 2-trans-Dodecenoyl-CoA + FADH2 (R03857, EC 1.3.8.7). Catalysed by acyl-CoA dehydrogenase: YN1551_0557.
(10) 2-trans-Dodecenoyl-CoA <=> (S)-3-Hydroxydodecanoyl-CoA. (S)-3-Hydroxydodecanoyl-CoA <=> 2-trans-Dodecenoyl-CoA + H2O (R04170, EC 4.2.1.17). Catalysed by enoyl-CoA hydratase: YN1551_3051.
(11) (S)-3-Hydroxydodecanoyl-CoA <=> 3-Oxododecanoyl-CoA. Reaction R04741. No gene is listed for this step.
(12) 3-Oxododecanoyl-CoA <=> Decanoyl-CoA + Acetyl-CoA. Decanoyl-CoA + Acetyl-CoA <=> CoA + 3-Oxododecanoyl-CoA (R04742, EC 2.3.1.16). Catalysed by acetyl-CoA acyltransferase: YN1551_2896.
(13) Decanoyl-CoA <=> trans-Dec-2-enoyl-CoA. Decanoyl-CoA + FAD <=> trans-Dec-2-enoyl-CoA + FADH2 (R04754, EC 1.3.8.7). Catalysed by acyl-CoA dehydrogenase: YN1551_0557.
(14) trans-Dec-2-enoyl-CoA <=> (S)-Hydroxydecanoyl-CoA. (S)-Hydroxydecanoyl-CoA <=> trans-Dec-2-enoyl-CoA + H2O (R04744, EC 4.2.1.17). Catalysed by enoyl-CoA hydratase: YN1551_3051.
(15) (S)-Hydroxydecanoyl-CoA <=> 3-Oxodecanoyl-CoA. Reaction R04743. No gene is listed for this step.
(16) 3-Oxodecanoyl-CoA <=> Octanoyl-CoA + Acetyl-CoA. Octanoyl-CoA + Acetyl-CoA <=> CoA + 3-Oxodecanoyl-CoA (R03778, EC 2.3.1.16). Catalysed by acetyl-CoA acyltransferase: YN1551_2896.
(17) Octanoyl-CoA <=> trans-Oct-2-enoyl-CoA. Octanoyl-CoA + FAD <=> trans-Oct-2-enoyl-CoA + FADH2 (R03777, EC 1.3.8.7). Catalysed by acyl-CoA dehydrogenase: YN1551_0557.
(18) trans-Oct-2-enoyl-CoA <=> (S)-3-Hydroxyoctanoyl-CoA. (S)-3-Hydroxyoctanoyl-CoA <=> trans-Oct-2-enoyl-CoA + H2O (R04746, EC 4.2.1.17). Catalysed by enoyl-CoA hydratase: YN1551_3051.
(19) (S)-3-Hydroxyoctanoyl-CoA <=> 3-Oxooctanoyl-CoA. Reaction R04745. No gene is listed for this step.
(20) 3-Oxooctanoyl-CoA <=> Hexanoyl-CoA + Acetyl-CoA. Hexanoyl-CoA + Acetyl-CoA <=> CoA + 3-Oxooctanoyl-CoA (R04747, EC 2.3.1.16). Catalysed by acetyl-CoA acyltransferase: YN1551_2896.
(21) Hexanoyl-CoA <=> trans-Hex-2-enoyl-CoA. Hexanoyl-CoA + FAD <=> trans-Hex-2-enoyl-CoA + FADH2 (R04751, EC 1.3.8.7). Catalysed by acyl-CoA dehydrogenase: YN1551_0557.
(22) trans-Hex-2-enoyl-CoA <=> (S)-Hydroxyhexanoyl-CoA. (S)-Hydroxyhexanoyl-CoA <=> trans-Hex-2-enoyl-CoA + H2O (R04749, EC 4.2.1.17). Catalysed by enoyl-CoA hydratase: YN1551_3051.
(23) (S)-Hydroxyhexanoyl-CoA <=> 3-Oxohexanoyl-CoA. Reaction R04748. No gene is listed for this step.
(24) 3-Oxohexanoyl-CoA <=> Butanoyl-CoA + Acetyl-CoA. Acetyl-CoA + Butanoyl-CoA <=> CoA + 3-Oxohexanoyl-CoA (R01177, EC 2.3.1.16, 2.3.1.9). Catalysed by acetyl-CoA C-acetyltransferase: YN1551_0321, YN1551_1246, YN1551_1856, YN1551_1857, YN1551_2034, YN1551_2779, YN1551_2980, YN1551_3050; acetyl-CoA acyltransferase: YN1551_2896.
(25) Butanoyl-CoA <=> Crotonoyl-CoA. Butanoyl-CoA + FAD <=> FADH2 + Crotonoyl-CoA (R01175, EC 1.3.8.7). Catalysed by acyl-CoA dehydrogenase: YN1551_0557.
(26) Crotonoyl-CoA <=> (S)-3-Hydroxybutanoyl-CoA. (S)-3-Hydroxybutanoyl-CoA <=> Crotonoyl-CoA + H2O (R03026, EC 4.2.1.150, 4.2.1.17). Catalysed by enoyl-CoA hydratase: YN1551_3051; short-chain-enoyl-CoA hydratase: YN1551_2086; enoyl-CoA hydratase / 3-hydroxyacyl-CoA dehydrogenase: YN1551_0319, YN1551_0403, YN1551_2046, YN1551_2911.
(27) (S)-3-Hydroxybutanoyl-CoA <=> Acetoacetyl-CoA. (S)-3-Hydroxybutanoyl-CoA + NAD+ <=> Acetoacetyl-CoA + NADH + H+ (R01975, EC 1.1.1.35). Catalysed by enoyl-CoA hydratase / 3-hydroxyacyl-CoA dehydrogenase: YN1551_0319, YN1551_0403, YN1551_2046, YN1551_2911.
(28) Acetoacetyl-CoA <=> Acetyl-CoA. Reaction R00238 (YN1551_0321, YN1551_1246, YN1551_1856, YN1551_1857, YN1551_2034, YN1551_2779, YN1551_2980, YN1551_3050, YN1551_2896), as in step 1 of module M00095.

## Hydroxypropionate-hydroxybutylate cycle (module M00375, partly present)
(1) Acetyl-CoA <=> Malonyl-CoA. ATP + Acetyl-CoA + HCO3- <=> ADP + Orthophosphate + Malonyl-CoA (R00742, EC 6.4.1.2). Catalysed by acetyl-CoA/propionyl-CoA carboxylase: YN1551_2862; acetyl-CoA/propionyl-CoA carboxylase: YN1551_2860; biotin carboxyl carrier protein: YN1551_2861.
(2) Malonyl-CoA <=> 3-Oxopropanoate. 3-Oxopropanoate + CoA + NADP+ <=> Malonyl-CoA + NADPH + H+ (R00740, EC 1.2.1.75). Catalysed by malonyl-CoA/succinyl-CoA reductase (NADPH): YN1551_3167.
(3) 3-Oxopropanoate <=> 3-Hydroxypropanoate. 3-Hydroxypropanoate + NADP+ <=> 3-Oxopropanoate + NADPH + H+ (R09289, EC 1.1.1.298). Catalysed by 3-hydroxypropionate dehydrogenase (NADP+): YN1551_1342.
(4) 3-Hydroxypropanoate <=> 3-Hydroxypropionyl-CoA. 3-Hydroxypropionyl-CoA + Diphosphate + AMP <=> 3-Hydroxypropanoate + CoA + ATP (R09286, EC 6.2.1.36). Catalysed by 3-hydroxypropionyl-coenzyme A synthetase: YN1551_0632.
(5) 3-Hydroxypropionyl-CoA <=> Propenoyl-CoA. 3-Hydroxypropionyl-CoA <=> Propenoyl-CoA + H2O (R03045, EC 4.2.1.116, 4.2.1.17). Catalysed by enoyl-CoA hydratase: YN1551_3051; 3-hydroxypropionyl-coenzyme A dehydratase: YN1551_1350.
(6) Propenoyl-CoA <=> Propanoyl-CoA. Propanoyl-CoA + NADP+ <=> Propenoyl-CoA + NADPH + H+ (R00919, EC 1.3.1.84). Catalysed by acryloyl-coenzyme A reductase: YN1551_1469, YN1551_2895.
(7) Propanoyl-CoA <=> (S)-Methylmalonyl-CoA. Reaction R01859 (YN1551_2862, YN1551_2860, YN1551_2861), as in step 1 of module M00741.
(8) (S)-Methylmalonyl-CoA <=> (R)-Methylmalonyl-CoA. Reaction R02765 (YN1551_2823), as in step 2 of module M00741.
(9) (R)-Methylmalonyl-CoA <=> Succinyl-CoA. Reaction R00833 (YN1551_2822, YN1551_0076), as in step 3 of module M00741.
(10) Succinyl-CoA <=> Succinate semialdehyde. Succinyl-CoA + NADPH + H+ <=> Succinate semialdehyde + NADP+ + CoA (R09280, EC 1.2.1.76). Catalysed by malonyl-CoA/succinyl-CoA reductase (NADPH): YN1551_3167; succinyl-CoA reductase: YN1551_1850, YN1551_2101.
(11) Succinate semialdehyde <=> 4-Hydroxybutanoic acid. 4-Hydroxybutanoic acid + NADP+ <=> Succinate semialdehyde + H+ + NADPH (R09281, EC 1.1.1.-). Catalysed by succinate semialdehyde reductase (NADPH): YN1551_1180.
(12) 4-Hydroxybutanoic acid <=> 4-Hydroxybutyryl-CoA. Reaction R09279. No gene is listed for this step.
(13) 4-Hydroxybutyryl-CoA <=> Crotonoyl-CoA. 4-Hydroxybutyryl-CoA <=> Crotonoyl-CoA + H2O (R10782, EC 4.2.1.120). Catalysed by 4-hydroxybutyryl-CoA dehydratase / vinylacetyl-CoA-Delta-isomerase: YN1551_0139, YN1551_2902.
(14) Crotonoyl-CoA <=> (S)-3-Hydroxybutanoyl-CoA. Reaction R03026 (YN1551_3051, YN1551_2086, YN1551_0319, YN1551_0403, YN1551_2046, YN1551_2911), as in step 26 of module M00087.
(15) (S)-3-Hydroxybutanoyl-CoA <=> Acetoacetyl-CoA. Reaction R01975 (YN1551_0319, YN1551_0403, YN1551_2046, YN1551_2911), as in step 27 of module M00087.
(16) Acetoacetyl-CoA <=> Acetyl-CoA. Reaction R00238 (YN1551_0321, YN1551_1246, YN1551_1856, YN1551_1857, YN1551_2034, YN1551_2779, YN1551_2980, YN1551_3050, YN1551_2896), as in step 1 of module M00095.

## Dicarboxylate-hydroxybutyrate cycle (module M00374, partly present)
(1) Acetyl-CoA <=> Pyruvate. Reaction R01196 (YN1551_0158, YN1551_2710, YN1551_0157, YN1551_2682, YN1551_2711, YN1551_0159, YN1551_2680, YN1551_2709, YN1551_0160, YN1551_2679, YN1551_0267, YN1551_0268), as in the alternative to steps 1-3 of module M00307.
(2) Pyruvate <=> Phosphoenolpyruvate. ATP + Pyruvate + H2O <=> AMP + Phosphoenolpyruvate + Orthophosphate (R00199, EC 2.7.9.2). Catalysed by pyruvate, water dikinase: YN1551_1527.
(3) Phosphoenolpyruvate <=> Oxaloacetate. Orthophosphate + Oxaloacetate <=> H2O + Phosphoenolpyruvate + CO2 (R00345, EC 4.1.1.31). Catalysed by phosphoenolpyruvate carboxylase: YN1551_0069.
(4) Oxaloacetate <=> (S)-Malate. Reaction R00342 (YN1551_3092), as in step 10 of module M00009.
(5) (S)-Malate <=> Fumarate. Reaction R01082 (YN1551_1709), as in step 9 of module M00009.
(6) Fumarate <=> Succinate. Reaction R02164 (YN1551_2759, YN1551_2760, YN1551_2761, YN1551_2762), as in step 8 of module M00009.
(7) Succinate <=> Succinyl-CoA. Reaction R00405 (YN1551_2883, YN1551_2884), as in step 7 of module M00009.
(8) Succinyl-CoA <=> Succinate semialdehyde. Reaction R09280 (YN1551_3167, YN1551_1850, YN1551_2101), as in step 10 of module M00375.
(9) Succinate semialdehyde <=> 4-Hydroxybutanoic acid. Reaction R09281 (YN1551_1180), as in step 11 of module M00375.
(10) 4-Hydroxybutanoic acid <=> 4-Hydroxybutyryl-CoA. Reaction R09279. No gene is listed for this step.
(11) 4-Hydroxybutyryl-CoA <=> Crotonoyl-CoA. Reaction R10782 (YN1551_0139, YN1551_2902), as in step 13 of module M00375.
(12) Crotonoyl-CoA <=> (S)-3-Hydroxybutanoyl-CoA. Reaction R03026 (YN1551_3051, YN1551_2086, YN1551_0319, YN1551_0403, YN1551_2046, YN1551_2911), as in step 26 of module M00087.
(13) (S)-3-Hydroxybutanoyl-CoA <=> Acetoacetyl-CoA. Reaction R01975 (YN1551_0319, YN1551_0403, YN1551_2046, YN1551_2911), as in step 27 of module M00087.
(14) Acetoacetyl-CoA <=> Acetyl-CoA. Reaction R00238 (YN1551_0321, YN1551_1246, YN1551_1856, YN1551_1857, YN1551_2034, YN1551_2779, YN1551_2980, YN1551_3050, YN1551_2896), as in step 1 of module M00095.

## Cobalamin biosynthesis, anaerobic, uroporphyrinogen III => sirohydrochlorin => cobyrinate a,c-diamide (module M00924, partly present)
(1) Uroporphyrinogen III <=> Precorrin 2. 2 S-Adenosyl-L-methionine + Uroporphyrinogen III <=> 2 S-Adenosyl-L-homocysteine + Precorrin 2 (R03194, EC 2.1.1.107). Catalysed by uroporphyrin-III C-methyltransferase: YN1551_0338, YN1551_2833.
(2) Precorrin 2 <=> Sirohydrochlorin. Precorrin 2 + NAD+ <=> Sirohydrochlorin + NADH + H+ (R03947, EC 1.3.1.76). Catalysed by precorrin-2 dehydrogenase: YN1551_0840.
(3) Sirohydrochlorin <=> Cobalt-sirohydrochlorin. Sirohydrochlorin + Cobalt ion <=> Cobalt-sirohydrochlorin + 2 H+ (R05807, EC 4.99.1.3). Catalysed by sirohydrochlorin cobaltochelatase: YN1551_1116.
(4) Cobalt-sirohydrochlorin <=> Cobalt-factor III. Cobalt-sirohydrochlorin + S-Adenosyl-L-methionine <=> Cobalt-factor III + S-Adenosyl-L-homocysteine (R05808, EC 2.1.1.151). Catalysed by precorrin-2/cobalt-factor-2 C20-methyltransferase: YN1551_0109.
(5) Cobalt-factor III <=> Cobalt-precorrin 4. S-Adenosyl-L-methionine + Cobalt-factor III + Reduced acceptor <=> S-Adenosyl-L-homocysteine + Cobalt-precorrin 4 + Acceptor (R11580, EC 2.1.1.272). Catalysed by precorrin-3B C17-methyltransferase / cobalt-factor III methyltransferase: YN1551_0112.
(6) Cobalt-precorrin 4 <=> Cobalt-precorrin 5A. Cobalt-precorrin 4 + S-Adenosyl-L-methionine <=> Cobalt-precorrin 5A + S-Adenosyl-L-homocysteine (R05810, EC 2.1.1.271). Catalysed by precorrin-4/cobalt-precorrin-4 C11-methyltransferase: YN1551_0108.
(7) Cobalt-precorrin 5A <=> Cobalt-precorrin 5B. Cobalt-precorrin 5A + H2O <=> Cobalt-precorrin 5B + Acetaldehyde (R07772, EC 3.7.1.12). Catalysed by cobalt-precorrin 5A hydrolase: YN1551_0107, YN1551_0798.
(8) Cobalt-precorrin 5B <=> Cobalt-precorrin 6. Cobalt-precorrin 5B + S-Adenosyl-L-methionine <=> Cobalt-precorrin 6 + S-Adenosyl-L-homocysteine (R07773, EC 2.1.1.195). Catalysed by cobalt-precorrin-5B (C1)-methyltransferase: YN1551_0111.
(9) Cobalt-precorrin 6 <=> Cobalt-dihydro-precorrin 6. Reaction R05812. No gene is listed for this step.
(10) Cobalt-dihydro-precorrin 6 <=> Cobalt-precorrin 7. Cobalt-dihydro-precorrin 6 + S-Adenosyl-L-methionine <=> Cobalt-precorrin 7 + S-Adenosyl-L-homocysteine + CO2 (R07774, EC 2.1.1.196). Catalysed by cobalt-precorrin-6B (C15)-methyltransferase: YN1551_0110.
(11) Cobalt-precorrin 7 <=> Cobalt-precorrin 8. Cobalt-precorrin 7 + S-Adenosyl-L-methionine <=> Cobalt-precorrin 8 + S-Adenosyl-L-homocysteine (R07775, EC 2.1.1.289). Catalysed by cobalt-precorrin-7 (C5)-methyltransferase: YN1551_0106.
(12) Cobalt-precorrin 8 <=> Cobyrinate (R05814, EC 5.4.99.60). Catalysed by precorrin-8X/cobalt-precorrin-8 methylmutase: YN1551_0113.
(13) Cobyrinate <=> Cob(II)yrinate a,c diamide. Cobyrinate + 2 L-Glutamine + 2 ATP + 2 H2O <=> Cob(II)yrinate a,c diamide + 2 L-Glutamate + 2 ADP + 2 Orthophosphate (R05815, EC 6.3.5.11). Catalysed by cobyrinic acid a,c-diamide synthase: YN1551_1111.

## De novo purine biosynthesis, PRPP + glutamine => IMP (module M00048, partly present)
(1) 5-Phospho-alpha-D-ribose 1-diphosphate + L-Glutamine <=> 5-Phosphoribosylamine. 5-Phosphoribosylamine + Diphosphate + L-Glutamate <=> L-Glutamine + 5-Phospho-alpha-D-ribose 1-diphosphate + H2O (R01072, EC 2.4.2.14). Catalysed by amidophosphoribosyltransferase: YN1551_1330, YN1551_1331.
(2) 5-Phosphoribosylamine <=> 5'-Phosphoribosylglycinamide. ATP + 5-Phosphoribosylamine + Glycine <=> ADP + Orthophosphate + 5'-Phosphoribosylglycinamide (R04144, EC 6.3.4.13). Catalysed by phosphoribosylamine---glycine ligase: YN1551_1332.
(3) 5'-Phosphoribosylglycinamide <=> 5'-Phosphoribosyl-N-formylglycinamide. Formate + ATP + 5'-Phosphoribosylglycinamide <=> ADP + Orthophosphate + 5'-Phosphoribosyl-N-formylglycinamide (R06974, EC 6.3.1.21). Catalysed by phosphoribosylglycinamide formyltransferase 2: YN1551_0700.
(4) 5'-Phosphoribosyl-N-formylglycinamide <=> 2-(Formamido)-N1-(5'-phosphoribosyl)acetamidine. ATP + 5'-Phosphoribosyl-N-formylglycinamide + L-Glutamine + H2O <=> ADP + Orthophosphate + 2-(Formamido)-N1-(5'-phosphoribosyl)acetamidine + L-Glutamate (R04463, EC 6.3.5.3). Catalysed by phosphoribosylformylglycinamidine synthase subunit PurS: YN1551_1327; phosphoribosylformylglycinamidine synthase subunit PurQ / glutaminase: YN1551_1328; phosphoribosylformylglycinamidine synthase subunit PurL: YN1551_1329.
(5) 2-(Formamido)-N1-(5'-phosphoribosyl)acetamidine <=> Aminoimidazole ribotide. ATP + 2-(Formamido)-N1-(5'-phosphoribosyl)acetamidine <=> ADP + Orthophosphate + Aminoimidazole ribotide (R04208, EC 6.3.3.1). Catalysed by phosphoribosylformylglycinamidine cyclo-ligase: YN1551_1333.
(6) Aminoimidazole ribotide <=> 5-Carboxyamino-1-(5-phospho-D-ribosyl)imidazole. ATP + Aminoimidazole ribotide + HCO3- <=> ADP + Orthophosphate + 5-Carboxyamino-1-(5-phospho-D-ribosyl)imidazole (R07404, EC 6.3.4.18). Catalysed by 5-(carboxyamino)imidazole ribonucleotide synthase: YN1551_1702.
(7) 5-Carboxyamino-1-(5-phospho-D-ribosyl)imidazole <=> 1-(5-Phospho-D-ribosyl)-5-amino-4-imidazolecarboxylate (R07405, EC 5.4.99.18). Catalysed by 5-(carboxyamino)imidazole ribonucleotide mutase: YN1551_1701.
(8) 1-(5-Phospho-D-ribosyl)-5-amino-4-imidazolecarboxylate <=> 1-(5'-Phosphoribosyl)-5-amino-4-(N-succinocarboxamide)-imidazole. ATP + 1-(5-Phospho-D-ribosyl)-5-amino-4-imidazolecarboxylate + L-Aspartate <=> ADP + Orthophosphate + 1-(5'-Phosphoribosyl)-5-amino-4-(N-succinocarboxamide)-imidazole (R04591, EC 6.3.2.6). Catalysed by phosphoribosylaminoimidazole-succinocarboxamide synthase: YN1551_1326.
(9) 1-(5'-Phosphoribosyl)-5-amino-4-(N-succinocarboxamide)-imidazole <=> 1-(5'-Phosphoribosyl)-5-amino-4-imidazolecarboxamide. 1-(5'-Phosphoribosyl)-5-amino-4-(N-succinocarboxamide)-imidazole <=> Fumarate + 1-(5'-Phosphoribosyl)-5-amino-4-imidazolecarboxamide (R04559, EC 4.3.2.2). Catalysed by adenylosuccinate lyase: YN1551_0945.
(10) 1-(5'-Phosphoribosyl)-5-amino-4-imidazolecarboxamide <=> 1-(5'-Phosphoribosyl)-5-formamido-4-imidazolecarboxamide. Formate + ATP + 1-(5'-Phosphoribosyl)-5-amino-4-imidazolecarboxamide <=> ADP + Orthophosphate + 1-(5'-Phosphoribosyl)-5-formamido-4-imidazolecarboxamide (R06975, EC 6.3.4.23). Catalysed by 5-formaminoimidazole-4-carboxamide-1-(beta)-D-ribofuranosyl 5'-monophosphate synthetase: YN1551_0946, YN1551_0947.
(11) 1-(5'-Phosphoribosyl)-5-formamido-4-imidazolecarboxamide <=> IMP. Reaction R01127. No gene is listed for this step.

## Valine/isoleucine biosynthesis, pyruvate => valine / 2-oxobutanoate => isoleucine (module M00019, partly present)
(1) Pyruvate <=> (S)-2-Acetolactate. (S)-2-Acetolactate + CO2 <=> 2 Pyruvate (R00226, EC 2.2.1.6). Catalysed by acetolactate synthase I/II/III large subunit: YN1551_0639, YN1551_1279, YN1551_2648.
(2) (S)-2-Acetolactate <=> 3-Hydroxy-3-methyl-2-oxobutanoic acid (R05071, EC 1.1.1.86). Catalysed by ketol-acid reductoisomerase: YN1551_1277, YN1551_2489.
(3) 3-Hydroxy-3-methyl-2-oxobutanoic acid => (R)-2,3-Dihydroxy-3-methylbutanoate. (R)-2,3-Dihydroxy-3-methylbutanoate + NADP+ <=> 3-Hydroxy-3-methyl-2-oxobutanoic acid + NADPH + H+ (R04440, EC 1.1.1.86). Catalysed by ketol-acid reductoisomerase: YN1551_1277, YN1551_2489.
* Alternative to steps 2-3: (S)-2-Acetolactate => (R)-2,3-Dihydroxy-3-methylbutanoate. (R)-2,3-Dihydroxy-3-methylbutanoate + NADP+ <=> (S)-2-Acetolactate + NADPH + H+ (R04439, EC 1.1.1.86). Catalysed by ketol-acid reductoisomerase: YN1551_1277, YN1551_2489.
(4) (R)-2,3-Dihydroxy-3-methylbutanoate <=> 3-Methyl-2-oxobutanoic acid. (R)-2,3-Dihydroxy-3-methylbutanoate <=> 3-Methyl-2-oxobutanoic acid + H2O (R04441, EC 4.2.1.9). Catalysed by dihydroxy-acid dehydratase: YN1551_0517.
(5) 3-Methyl-2-oxobutanoic acid <=> L-Valine. Reaction R01214. No gene is listed for this step.
(6) New starting compound: 2-Oxobutanoate <=> (S)-2-Aceto-2-hydroxybutanoate. Pyruvate + 2-Oxobutanoate <=> (S)-2-Aceto-2-hydroxybutanoate + CO2 (R08648, EC 2.2.1.6). Catalysed by acetolactate synthase I/II/III large subunit: YN1551_0639, YN1551_1279, YN1551_2648.
(7) (S)-2-Aceto-2-hydroxybutanoate <=> (R)-3-Hydroxy-3-methyl-2-oxopentanoate (R05069, EC 1.1.1.86). Catalysed by ketol-acid reductoisomerase: YN1551_1277, YN1551_2489.
(8) (R)-3-Hydroxy-3-methyl-2-oxopentanoate => (R)-2,3-Dihydroxy-3-methylpentanoate. (R)-2,3-Dihydroxy-3-methylpentanoate + NADP+ <=> (R)-3-Hydroxy-3-methyl-2-oxopentanoate + NADPH + H+ (R05068, EC 1.1.1.86). Catalysed by ketol-acid reductoisomerase: YN1551_1277, YN1551_2489.
(9) (R)-2,3-Dihydroxy-3-methylpentanoate <=> (S)-3-Methyl-2-oxopentanoic acid. (R)-2,3-Dihydroxy-3-methylpentanoate <=> (S)-3-Methyl-2-oxopentanoic acid + H2O (R05070, EC 4.2.1.9). Catalysed by dihydroxy-acid dehydratase: YN1551_0517.
(10) (S)-3-Methyl-2-oxopentanoic acid <=> L-Isoleucine. Reaction R02199. No gene is listed for this step.

## Histidine biosynthesis, PRPP => histidine (module M00026, partly present)
(1) 5-Phospho-alpha-D-ribose 1-diphosphate <=> 1-(5-Phospho-D-ribosyl)-ATP. 1-(5-Phospho-D-ribosyl)-ATP + Diphosphate <=> ATP + 5-Phospho-alpha-D-ribose 1-diphosphate (R01071, EC 2.4.2.17). Catalysed by ATP phosphoribosyltransferase: YN1551_1293.
(2) 1-(5-Phospho-D-ribosyl)-ATP <=> Phosphoribosyl-AMP. 1-(5-Phospho-D-ribosyl)-ATP + H2O <=> Phosphoribosyl-AMP + Diphosphate (R04035, EC 3.6.1.31). Catalysed by phosphoribosyl-ATP pyrophosphohydrolase: YN1551_1298.
(3) Phosphoribosyl-AMP <=> 5-(5-Phospho-D-ribosylaminoformimino)-1-(5-phosphoribosyl)-imidazole-4-carboxamide. Phosphoribosyl-AMP + H2O <=> 5-(5-Phospho-D-ribosylaminoformimino)-1-(5-phosphoribosyl)-imidazole-4-carboxamide (R04037, EC 3.5.4.19). Catalysed by phosphoribosyl-AMP cyclohydrolase: YN1551_1300.
(4) 5-(5-Phospho-D-ribosylaminoformimino)-1-(5-phosphoribosyl)-imidazole-4-carboxamide <=> N-(5'-Phospho-D-1'-ribulosylformimino)-5-amino-1-(5''-phospho-D-ribosyl)-4-imidazolecarboxamide (R04640, EC 5.3.1.16). Catalysed by phosphoribosylformimino-5-aminoimidazole carboxamide ribotide isomerase: YN1551_1294.
(5) N-(5'-Phospho-D-1'-ribulosylformimino)-5-amino-1-(5''-phospho-D-ribosyl)-4-imidazolecarboxamide <=> D-erythro-1-(Imidazol-4-yl)glycerol 3-phosphate. N-(5'-Phospho-D-1'-ribulosylformimino)-5-amino-1-(5''-phospho-D-ribosyl)-4-imidazolecarboxamide + L-Glutamine <=> D-erythro-1-(Imidazol-4-yl)glycerol 3-phosphate + 1-(5'-Phosphoribosyl)-5-amino-4-imidazolecarboxamide + L-Glutamate (R04558, EC 4.3.2.10). Catalysed by imidazole glycerol-phosphate synthase subunit HisF: YN1551_1296; imidazole glycerol-phosphate synthase subunit HisH: YN1551_1299.
(6) D-erythro-1-(Imidazol-4-yl)glycerol 3-phosphate <=> 3-(Imidazol-4-yl)-2-oxopropyl phosphate. D-erythro-1-(Imidazol-4-yl)glycerol 3-phosphate <=> 3-(Imidazol-4-yl)-2-oxopropyl phosphate + H2O (R03457, EC 4.2.1.19). Catalysed by imidazoleglycerol-phosphate dehydratase: YN1551_1295.
(7) 3-(Imidazol-4-yl)-2-oxopropyl phosphate <=> L-Histidinol phosphate. L-Histidinol phosphate + 2-Oxoglutarate <=> 3-(Imidazol-4-yl)-2-oxopropyl phosphate + L-Glutamate (R03243, EC 2.6.1.9). Catalysed by histidinol-phosphate aminotransferase: YN1551_1154, YN1551_1292.
(8) L-Histidinol phosphate <=> L-Histidinol. Reaction R03013. No gene is listed for this step.
(9) L-Histidinol <=> L-Histidinal. L-Histidinol + NAD+ <=> L-Histidinal + NADH + H+ (R03012, EC 1.1.1.23). Catalysed by histidinol dehydrogenase: YN1551_1297.
(10) L-Histidinal <=> L-Histidine. L-Histidinal + H2O + NAD+ <=> L-Histidine + NADH + H+ (R01163, EC 1.1.1.23). Catalysed by histidinol dehydrogenase: YN1551_1297.

## Glycolysis (Embden-Meyerhof pathway), glucose => pyruvate (module M00001, partly present)
(1) alpha-D-Glucose <=> alpha-D-Glucose 6-phosphate. Reaction R01786 or R02189 or R09085. No gene is listed for this step.
(2) alpha-D-Glucose 6-phosphate <=> D-Fructose 6-phosphate (R13199, EC 5.3.1.9). Catalysed by glucose/mannose-6-phosphate isomerase: YN1551_0092.
(3) D-Fructose 6-phosphate <=> D-Fructose 1,6-bisphosphate. Reaction R00756 or R05805. No gene is listed for this step.
(4) D-Fructose 1,6-bisphosphate <=> Glycerone phosphate + D-Glyceraldehyde 3-phosphate. Reaction R01068 (YN1551_0991, YN1551_0651), as in step 7 of module M00003.
(5) Glycerone phosphate <=> D-Glyceraldehyde 3-phosphate. Reaction R01015 (YN1551_3085), as in step 6 of module M00003.
(6) D-Glyceraldehyde 3-phosphate <=> 3-Phospho-D-glyceroyl phosphate. Reaction R01061 (YN1551_1251), as in step 5 of module M00003. Alternatively: Reaction R01063 (YN1551_1251), as in step 5 of module M00003.
(7) 3-Phospho-D-glyceroyl phosphate <=> 3-Phospho-D-glycerate. Reaction R01512 (YN1551_1252), as in step 4 of module M00003.
(8) 3-Phospho-D-glycerate <=> 2-Phospho-D-glycerate. Reaction R01518 (YN1551_0053, YN1551_1123), as in step 3 of module M00003.
(9) 2-Phospho-D-glycerate <=> Phosphoenolpyruvate. Reaction R00658 (YN1551_1555), as in step 2 of module M00003.
(10) Phosphoenolpyruvate <=> Pyruvate. ATP + Pyruvate <=> ADP + Phosphoenolpyruvate (R00200, EC 2.7.1.40). Catalysed by pyruvate kinase: YN1551_1621.

## Methionine biosynthesis, aspartate => homoserine => methionine (module M00017, partly present)
(1) L-Aspartate <=> 4-Phospho-L-aspartate. Reaction R00480 (YN1551_1522), as in step 1 of module M00018.
(2) 4-Phospho-L-aspartate <=> L-Aspartate 4-semialdehyde. Reaction R02291 (YN1551_1521), as in step 2 of module M00018.
(3) L-Aspartate 4-semialdehyde <=> L-Homoserine. Reaction R01773 (YN1551_1353), as in step 3 of module M00018. Alternatively: Reaction R01775 (YN1551_1353), as in step 3 of module M00018.
(4) L-Homoserine <=> O-Succinyl-L-homoserine. Reaction R01777. No gene is listed for this step.
(5) O-Succinyl-L-homoserine <=> L-Cystathionine. O-Succinyl-L-homoserine + L-Cysteine <=> L-Cystathionine + Succinate (R03260, EC 2.5.1.48). Catalysed by cystathionine gamma-synthase: YN1551_2771.
(6) From the product of step 3: L-Homoserine <=> O-Phospho-L-homoserine. Reaction R01771 (YN1551_2770), as in step 4 of module M00018.
(7) O-Phospho-L-homoserine <=> L-Cystathionine. Reaction R13363. No gene is listed for this step.
(8) L-Cystathionine <=> L-Homocysteine. Reaction R01286. No gene is listed for this step.
(9) L-Homocysteine <=> L-Methionine. 5-Methyltetrahydropteroyltri-L-glutamate + L-Homocysteine <=> Tetrahydropteroyltri-L-glutamate + L-Methionine (R04405, EC 2.1.1.14). Catalysed by 5-methyltetrahydropteroyltriglutamate--homocysteine methyltransferase: YN1551_1113, YN1551_1114.

## C5 isoprenoid biosynthesis, mevalonate pathway, archaea (module M00849, partly present)
(1) Acetyl-CoA <=> Acetoacetyl-CoA. Reaction R00238 (YN1551_0321, YN1551_1246, YN1551_1856, YN1551_1857, YN1551_2034, YN1551_2779, YN1551_2980, YN1551_3050, YN1551_2896), as in step 1 of module M00095.
(2) Acetoacetyl-CoA + Acetyl-CoA <=> (S)-3-Hydroxy-3-methylglutaryl-CoA. Reaction R01978 (YN1551_1245), as in step 2 of module M00095.
(3) (S)-3-Hydroxy-3-methylglutaryl-CoA <=> (R)-Mevalonate. Reaction R02082 (YN1551_1248), as in step 3 of module M00095.
(4) (R)-Mevalonate <=> (R)-5-Phosphomevalonate. Reaction R02245 (YN1551_1087), as in step 4 of module M00095.
(5) (R)-5-Phosphomevalonate <=> trans-Anhydromevalonate 5-phosphate. Reaction R12894. No gene is listed for this step.
